One subsystem of Gut microbiome atlas model msp_1046, a genome-scale metabolic model of Clostridium tertium (metagenomic species pangenome msp_1046): 3 reactions.
The model file names no subsystems; reactions are grouped by the subsystem or pathway that their identifiers have in BiGG, VMH, KEGG or MetaCyc, so a group may be only a fragment of its pathway.

- L-Lysine + H+ -> CO2 + Cadaverine in the cytosol. L-Lysine carboxy-lyase (EC 4.1.1.18), no gene assigned.
- H2O + NAD + 4-Trimethylammoniobutanal -> NADH + 2 H+ + gamma-butyrobetaine in the cytosol. 4-Trimethylammoniobutanal:NAD+ 1-oxidoreductase (EC 1.2.1.3, 1.2.1.47), no gene assigned.
- Glycine + 4-Trimethylammoniobutanal <-> 3-Hydroxy-N6,N6,N6-trimethyl-L-lysine in the cytosol. 5,10-Methylenetetrahydrofolate:glycine hydroxymethyltransferase (EC 2.1.2.1, 4.1.2.-), no gene assigned.

Subsystem: Lysine degradation